One subsystem of AGORA 1.03 Pseudobutyrivibrio ruminis AD2017, a genome-scale metabolic model of Pseudobutyrivibrio ruminis AD2017: 14 reactions and 9 genes.

1. 1-deoxy-D-xylulose 5-phosphate synthase, EC 2.2.1.7
   Glyceraldehyde 3-phosphate + H+ + pyruvate → CO2 + 1-deoxy-D-xylulose 5-phosphate  (cytosol)
   Genes: g.208698.CDS.27

2. 1-deoxy-D-xylulose reductoisomerase, reversible
   1-deoxy-D-xylulose 5-phosphate + H+ + NADPH ⇌ 2-C-methyl-D-erythritol 4-phosphate + NADP+  (cytosol)
   Genes: g.208698.CDS.137

3. 2-C-methyl-D-erythritol 4-phosphate cytidylyltransferase, EC 2.7.7.60
   2-C-methyl-D-erythritol 4-phosphate + CTP + H+ → 4-(cytidine 5-diphospho)-2-C-methyl-D-erythritol + Diphosphate  (cytosol)
   Genes: g.208698.CDS.1907

4. 4-(cytidine 5-diphospho)-2-C-methyl-D-erythritol kinase, EC 2.7.1.148
   4-(cytidine 5-diphospho)-2-C-methyl-D-erythritol + ATP → 2-phospho-4-(cytidine 5-diphospho)-2-C-methyl-D-erythritol + ADP + H+  (cytosol)
   Genes: g.208698.CDS.127

5. 2-C-methyl-D-erythritol 2,4-cyclodiphosphate synthase, EC 4.6.1.12
   2-phospho-4-(cytidine 5-diphospho)-2-C-methyl-D-erythritol → 2-C-methyl-D-erythritol 2,4-cyclodiphosphate + CMP  (cytosol)
   Genes: g.208698.CDS.1860

6. 2C-methyl-D-erythritol 2,4 cyclodiphosphate dehydratase
   2-C-methyl-D-erythritol 2,4-cyclodiphosphate + NADH → 1-hydroxy-2-methyl-2-(E)-butenyl 4-diphosphate + H2O + NAD+  (cytosol)
   Genes: g.208698.CDS.300

7. 1-hydroxy-2-methyl-2-(E)-butenyl 4-diphosphate reductase (dmpp), EC 1.17.1.2
   1-hydroxy-2-methyl-2-(E)-butenyl 4-diphosphate + H+ + NADH → Dimethylallyl diphosphate + H2O + NAD+  (cytosol)
   Genes: g.208698.CDS.925 or g.208698.CDS.299

8. 4-hydroxy-3-methylbut-2-enyl diphosphate reductase (NADP), reversible
   1-hydroxy-2-methyl-2-(E)-butenyl 4-diphosphate + H+ + NADPH ⇌ Dimethylallyl diphosphate + H2O + NADP+  (cytosol)
   Genes: g.208698.CDS.925 or g.208698.CDS.299

9. 1-hydroxy-2-methyl-2-(E)-butenyl 4-diphosphate reductase (ipdp), EC 1.17.1.2
   1-hydroxy-2-methyl-2-(E)-butenyl 4-diphosphate + H+ + NADH → H2O + Isopentenyl diphosphate + NAD+  (cytosol)
   Genes: g.208698.CDS.925 or g.208698.CDS.299

10. geranylgeranyltranstransferase, EC 2.5.1.81
   2-trans,6-trans,10-trans-geranylgeranyl diphosphate(3-) + Isopentenyl diphosphate → all-trans-Pentaprenyl diphosphate + Diphosphate  (cytosol)
   Genes: g.208698.CDS.1888

11. trans-pentaprenyltranstransferase, EC 2.5.1.-
   Isopentenyl diphosphate + all-trans-Pentaprenyl diphosphate → all-trans-Hexaprenyl diphosphate + Diphosphate  (cytosol)
   Genes: g.208698.CDS.1888

12. trans-hexaprenyltranstransferase, EC 2.5.1.-
   all-trans-Hexaprenyl diphosphate + Isopentenyl diphosphate → all-trans-Heptaprenyl diphosphate + Diphosphate  (cytosol)
   Genes: unknown gene and g.208698.CDS.1888

13. all-trans-Heptaprenyltransferase
   all-trans-Heptaprenyl diphosphate + Isopentenyl diphosphate → all-trans-Octaprenyl diphosphate + Diphosphate  (cytosol)
   Genes: unknown gene

14. isopentenyl-diphosphateNAD(P)+ oxidoreductase
   1-hydroxy-2-methyl-2-(E)-butenyl 4-diphosphate + H+ + NADPH → H2O + Isopentenyl diphosphate + NADP+  (cytosol)
   Genes: g.208698.CDS.299 or g.208698.CDS.925

Genes: g.208698.CDS.127, g.208698.CDS.925, g.208698.CDS.299, g.208698.CDS.137, g.208698.CDS.27, g.208698.CDS.1888, g.208698.CDS.300, g.208698.CDS.1860, g.208698.CDS.1907

Subsystem: Terpenoid backbone biosynthesis